One subsystem of AGORA2 Escherichia coli KTE145, a genome-scale metabolic model of Escherichia coli KTE145, version 2.01: 1142 reactions (part 2 of 6).

- L-alanyl-L-glutamine [extracellular space] ⇌ L-alanyl-L-glutamine [periplasm]. L-alanyl-L-glutamine diffusion extracellular to periplasm, no gene assigned.
- L-alanyl-L-glutamine [periplasm] + ATP [cytosol] + Water [cytosol] → ADP [cytosol] + L-alanyl-L-glutamine [cytosol] + proton [cytosol] + hydrogenphosphate [cytosol]. L-alanyl-L-glutamine transport via ABC system, periplasmatic, no gene assigned.
- L-alanyl-L-glutamate [extracellular space] ⇌ L-alanyl-L-glutamate [periplasm]. L-alanyl-L-glutamate diffusion extracellular to periplasm, no gene assigned.
- L-alanyl-L-glutamate [periplasm] + ATP [cytosol] + Water [cytosol] → ADP [cytosol] + L-alanyl-L-glutamate [cytosol] + proton [cytosol] + hydrogenphosphate [cytosol]. L-alanyl-L-glutamate transport via ABC system, periplasmatic, no gene assigned.
- L-alanylglycine [extracellular space] ⇌ L-alanylglycine [periplasm]. L-alanylglycine diffusion extracellular to periplasm, no gene assigned.
- L-alanylglycine [periplasm] + ATP [cytosol] + Water [cytosol] → ADP [cytosol] + L-alanylglycine [cytosol] + proton [cytosol] + hydrogenphosphate [cytosol]. L-alanylglycine transport via ABC system, periplasmatic, no gene assigned.
- L-alanyl-L-histidine [extracellular space] ⇌ L-alanyl-L-histidine [periplasm]. L-alanyl-L-histidine diffusion extracellular to periplasm, no gene assigned.
- L-alanyl-L-histidine [periplasm] + ATP [cytosol] + Water [cytosol] → ADP [cytosol] + L-alanyl-L-histidine [cytosol] + proton [cytosol] + hydrogenphosphate [cytosol]. L-alanyl-L-histidine transport via ABC system, periplasmatic, no gene assigned.
- L-alanyl-L-leucine [extracellular space] ⇌ L-alanyl-L-leucine [periplasm]. L-alanyl-L-leucine diffusion extracellular to periplasm, no gene assigned.
- L-alanyl-L-leucine [periplasm] + ATP [cytosol] + Water [cytosol] → ADP [cytosol] + L-alanyl-L-leucine [cytosol] + proton [cytosol] + hydrogenphosphate [cytosol]. L-alanyl-L-leucine transport via ABC system, periplasmatic, no gene assigned.
- L-alanyl-L-threonine [extracellular space] ⇌ L-alanyl-L-threonine [periplasm]. L-alanyl-L-threonine diffusion extracellular to periplasm, no gene assigned.
- L-alanyl-L-threonine [periplasm] + ATP [cytosol] + Water [cytosol] → ADP [cytosol] + L-alanyl-L-threonine [cytosol] + proton [cytosol] + hydrogenphosphate [cytosol]. L-alanyl-L-threonine transport via ABC system, periplasmatic, no gene assigned.
- D-alanine [extracellular space] ⇌ D-alanine [periplasm]. D-alanine diffusion extracellular to periplasm, no gene assigned.
- D-alanine [periplasm] + proton [periplasm] ⇌ D-alanine [cytosol] + proton [cytosol]. D-Alanine Transport via Proton Symport, periplasmatic, no gene assigned.
- L-alanine [extracellular space] ⇌ L-alanine [periplasm]. L-alanine diffusion extracellular to periplasm, no gene assigned.
- L-alanine [periplasm] ⇌ L-alanine [cytosol]. Transport of Alanine via Pat4, periplasmatic, no gene assigned.
- L-alanine [periplasm] + proton [periplasm] → L-alanine [cytosol] + proton [cytosol]. L-alanine transport in via proton symport, periplasmatic, no gene assigned.
- Allantoin [extracellular space] ⇌ Allantoin [periplasm]. Allantoin diffusion extracellular to periplasm, no gene assigned.
- Allantoin [periplasm] + proton [periplasm] ⇌ Allantoin [cytosol] + proton [cytosol]. Allatoin transport in via proton symport, periplasmatic, no gene assigned.
- 4-Hydroxyalprazolam Glucuronide [extracellular space] ⇌ 4-Hydroxyalprazolam Glucuronide [periplasm]. 4-Hydroxyalprazolam Glucuronide diffusion extracellular to periplasm, no gene assigned.
- 4-Hydroxyalprazolam Glucuronide [periplasm] + proton [periplasm] → 4-Hydroxyalprazolam Glucuronide [cytosol] + proton [cytosol]. Glucuronate transport in via proton symport 4-Hydroxyalprazolam Glucuronide, periplasmatic, no gene assigned.
- 4-Hydroxyalprazolam [cytosol] → 4-Hydroxyalprazolam [periplasm]. beta-glucuronidase reaction product export 4-Hydroxyalprazolam, periplasmatic, no gene assigned.
- 4-Hydroxyalprazolam [extracellular space] ⇌ 4-Hydroxyalprazolam [periplasm]. 4-Hydroxyalprazolam diffusion extracellular to periplasm, no gene assigned.
- Alpha-Hydroxyalprazolam Glucuronide [extracellular space] ⇌ Alpha-Hydroxyalprazolam Glucuronide [periplasm]. Alpha-Hydroxyalprazolam Glucuronide diffusion extracellular to periplasm, no gene assigned.
- Alpha-Hydroxyalprazolam Glucuronide [periplasm] + proton [periplasm] → Alpha-Hydroxyalprazolam Glucuronide [cytosol] + proton [cytosol]. Glucuronate transport in via proton symport Alpha-Hydroxyalprazolam Glucuronide, periplasmatic, no gene assigned.
- Alpha-Hydroxyalprazolam [cytosol] → Alpha-Hydroxyalprazolam [periplasm]. beta-glucuronidase reaction product export Alpha-Hydroxyalprazolam, periplasmatic, no gene assigned.
- Alpha-Hydroxyalprazolam [extracellular space] ⇌ Alpha-Hydroxyalprazolam [periplasm]. Alpha-Hydroxyalprazolam diffusion extracellular to periplasm, no gene assigned.
- Desmethylalfentanil Glucuronide (AM14 Glucuronide) [extracellular space] ⇌ Desmethylalfentanil Glucuronide (AM14 Glucuronide) [periplasm]. Desmethylalfentanil Glucuronide (AM14 Glucuronide) diffusion extracellular to periplasm, no gene assigned.
- Desmethylalfentanil Glucuronide (AM14 Glucuronide) [periplasm] + proton [periplasm] → Desmethylalfentanil Glucuronide (AM14 Glucuronide) [cytosol] + proton [cytosol]. Glucuronate transport in via proton symport Desmethylalfentanil Glucuronide (AM14 Glucuronide), periplasmatic, no gene assigned.
- Desmethylalfentanil (AM14) [cytosol] → Desmethylalfentanil (AM14) [periplasm]. beta-glucuronidase reaction product export Desmethylalfentanil (AM14), periplasmatic, no gene assigned.
- Desmethylalfentanil (AM14) [extracellular space] ⇌ Desmethylalfentanil (AM14) [periplasm]. Desmethylalfentanil (AM14) diffusion extracellular to periplasm, no gene assigned.
- AM1c (cyclosporine) [cytosol] → AM1c (cyclosporine) [periplasm]. beta-glucuronidase reaction product export AM1c (cyclosporine), periplasmatic, no gene assigned.
- AM1c (cyclosporine) [extracellular space] ⇌ AM1c (cyclosporine) [periplasm]. AM1c (cyclosporine) diffusion extracellular to periplasm, no gene assigned.
- AM1c-glucuronide (cyclosporine) [extracellular space] ⇌ AM1c-glucuronide (cyclosporine) [periplasm]. AM1c-glucuronide (cyclosporine) diffusion extracellular to periplasm, no gene assigned.
- AM1c-glucuronide (cyclosporine) [periplasm] + proton [periplasm] → AM1c-glucuronide (cyclosporine) [cytosol] + proton [cytosol]. Glucuronate transport in via proton symport AM1c-glucuronide (cyclosporine), periplasmatic, no gene assigned.
- N-(4-Hydroxyphenyl)Propanamide Glucuronide (AM5 Glucuronide) [extracellular space] ⇌ N-(4-Hydroxyphenyl)Propanamide Glucuronide (AM5 Glucuronide) [periplasm]. N-(4-Hydroxyphenyl)Propanamide Glucuronide (AM5 Glucuronide) diffusion extracellular to periplasm, no gene assigned.
- N-(4-Hydroxyphenyl)Propanamide Glucuronide (AM5 Glucuronide) [periplasm] + proton [periplasm] → N-(4-Hydroxyphenyl)Propanamide Glucuronide (AM5 Glucuronide) [cytosol] + proton [cytosol]. Glucuronate transport in via proton symport N-(4-Hydroxyphenyl)Propanamide Glucuronide (AM5 Glucuronide), periplasmatic, no gene assigned.
- N-(4-Hydroxyphenyl)Propanamide (AM5) [cytosol] → N-(4-Hydroxyphenyl)Propanamide (AM5) [periplasm]. beta-glucuronidase reaction product export N-(4-Hydroxyphenyl)Propanamide (AM5), periplasmatic, no gene assigned.
- N-(4-Hydroxyphenyl)Propanamide (AM5) [extracellular space] ⇌ N-(4-Hydroxyphenyl)Propanamide (AM5) [periplasm]. N-(4-Hydroxyphenyl)Propanamide (AM5) diffusion extracellular to periplasm, no gene assigned.
- Desmethylnoralfentanil Glucuronide (AM6 Glucuronide) [extracellular space] ⇌ Desmethylnoralfentanil Glucuronide (AM6 Glucuronide) [periplasm]. Desmethylnoralfentanil Glucuronide (AM6 Glucuronide) diffusion extracellular to periplasm, no gene assigned.
- Desmethylnoralfentanil Glucuronide (AM6 Glucuronide) [periplasm] + proton [periplasm] → Desmethylnoralfentanil Glucuronide (AM6 Glucuronide) [cytosol] + proton [cytosol]. Glucuronate transport in via proton symport Desmethylnoralfentanil Glucuronide (AM6 Glucuronide), periplasmatic, no gene assigned.
- Desmethylnoralfentanil (AM6) [cytosol] → Desmethylnoralfentanil (AM6) [periplasm]. beta-glucuronidase reaction product export Desmethylnoralfentanil (AM6), periplasmatic, no gene assigned.
- Desmethylnoralfentanil (AM6) [extracellular space] ⇌ Desmethylnoralfentanil (AM6) [periplasm]. Desmethylnoralfentanil (AM6) diffusion extracellular to periplasm, no gene assigned.
- Carboxylamiodarone Glucuronide (M19) [extracellular space] ⇌ Carboxylamiodarone Glucuronide (M19) [periplasm]. Carboxylamiodarone Glucuronide (M19) diffusion extracellular to periplasm, no gene assigned.
- Carboxylamiodarone Glucuronide (M19) [periplasm] + proton [periplasm] → Carboxylamiodarone Glucuronide (M19) [cytosol] + proton [cytosol]. Glucuronate transport in via proton symport Carboxylamiodarone Glucuronide (M19), periplasmatic, no gene assigned.
- Carboxylamiodarone (M12) [cytosol] → Carboxylamiodarone (M12) [periplasm]. beta-glucuronidase reaction product export Carboxylamiodarone (M12), periplasmatic, no gene assigned.
- Carboxylamiodarone (M12) [extracellular space] ⇌ Carboxylamiodarone (M12) [periplasm]. Carboxylamiodarone (M12) diffusion extracellular to periplasm, no gene assigned.
- Amiodarone Glucuronide (M16) [extracellular space] ⇌ Amiodarone Glucuronide (M16) [periplasm]. Amiodarone Glucuronide (M16) diffusion extracellular to periplasm, no gene assigned.
- Amiodarone Glucuronide (M16) [periplasm] + proton [periplasm] → Amiodarone Glucuronide (M16) [cytosol] + proton [cytosol]. Glucuronate transport in via proton symport Amiodarone Glucuronide (M16), periplasmatic, no gene assigned.
- Amiodarone [cytosol] → Amiodarone [periplasm]. beta-glucuronidase reaction product export Amiodarone, periplasmatic, no gene assigned.
- Amiodarone [extracellular space] ⇌ Amiodarone [periplasm]. Amiodarone diffusion extracellular to periplasm, no gene assigned.
- Amantadine M6 Glucuronide [extracellular space] ⇌ Amantadine M6 Glucuronide [periplasm]. Amantadine M6 Glucuronide diffusion extracellular to periplasm, no gene assigned.
- Amantadine M6 Glucuronide [periplasm] + proton [periplasm] → Amantadine M6 Glucuronide [cytosol] + proton [cytosol]. Glucuronate transport in via proton symport Amantadine M6 Glucuronide, periplasmatic, no gene assigned.
- Oxidation Product Of M3 M6 [cytosol] → Oxidation Product Of M3 M6 [periplasm]. beta-glucuronidase reaction product export Oxidation Product Of M3 M6, periplasmatic, no gene assigned.
- Oxidation Product Of M3 M6 [extracellular space] ⇌ Oxidation Product Of M3 M6 [periplasm]. Oxidation Product Of M3 M6 diffusion extracellular to periplasm, no gene assigned.
- 4-Aminobenzoylglycine Glucuronide [extracellular space] ⇌ 4-Aminobenzoylglycine Glucuronide [periplasm]. 4-Aminobenzoylglycine Glucuronide diffusion extracellular to periplasm, no gene assigned.
- 4-Aminobenzoylglycine Glucuronide [periplasm] + proton [periplasm] → 4-Aminobenzoylglycine Glucuronide [cytosol] + proton [cytosol]. Glucuronate transport in via proton symport 4-Aminobenzoylglycine Glucuronide, periplasmatic, no gene assigned.
- 4-Aminobenzoylglycine [cytosol] → 4-Aminobenzoylglycine [periplasm]. beta-glucuronidase reaction product export 4-Aminobenzoylglycine, periplasmatic, no gene assigned.
- 4-Aminobenzoylglycine [extracellular space] ⇌ 4-Aminobenzoylglycine [periplasm]. 4-Aminobenzoylglycine diffusion extracellular to periplasm, no gene assigned.
- 7-Amino Nitrozepam [extracellular space] ⇌ 7-Amino Nitrozepam [periplasm]. 7-Amino Nitrozepam diffusion extracellular to periplasm, no gene assigned.
- L-arabinose [extracellular space] ⇌ L-arabinose [periplasm]. L-arabinose diffusion extracellular to periplasm, no gene assigned.
- L-arabinose [periplasm] + ATP [cytosol] + Water [cytosol] → ADP [cytosol] + L-arabinose [cytosol] + proton [cytosol] + hydrogenphosphate [cytosol]. L-arabinose transport via ABC system, periplasmatic (EC 3.6.3.17), no gene assigned.
- Arbutin [extracellular space] ⇌ Arbutin [periplasm]. Arbutin diffusion extracellular to periplasm, no gene assigned.
- Arbutin [periplasm] + Phosphoenolpyruvate [cytosol] → Arbutin 6-phosphate [cytosol] + Pyruvate [cytosol]. arbutin transport via PEP:Pyr PTS, periplasmatic, no gene assigned.
- L-arginine [extracellular space] ⇌ L-arginine [periplasm]. L-arginine diffusion extracellular to periplasm, no gene assigned.
- L-arginine [periplasm] + Ornithine [cytosol] ⇌ L-arginine [cytosol] + Ornithine [periplasm]. Y+Lat2 Utilized Transport, periplasmatic, no gene assigned.
- ATP [cytosol] + Water [cytosol] + Ornithine [periplasm] → ADP [cytosol] + proton [cytosol] + Ornithine [cytosol] + hydrogenphosphate [cytosol]. ornithine transport via ABC system, periplasmatic (EC 3.6.3.21), no gene assigned.
- Ornithine [cytosol] + Putrescine [periplasm] ⇌ Ornithine [periplasm] + Putrescine [cytosol]. putrescine/ornithine antiporter, periplasmatic, no gene assigned.
- Ornithine [extracellular space] ⇌ Ornithine [periplasm]. Ornithine diffusion extracellular to periplasm, no gene assigned.
- Putrescine [cytosol] → Putrescine [periplasm]. putrescine excretion (cytosol to extracellular), periplasmatic, no gene assigned.
- ATP [cytosol] + Water [cytosol] + Putrescine [periplasm] → ADP [cytosol] + proton [cytosol] + hydrogenphosphate [cytosol] + Putrescine [cytosol]. Putrescine-ABC transport, periplasmatic (EC 3.6.3.31), no gene assigned.
- proton [periplasm] + Putrescine [periplasm] → proton [cytosol] + Putrescine [cytosol]. putrescine transport in via proton symport, periplasmatic, no gene assigned.
- Putrescine [extracellular space] ⇌ Putrescine [periplasm]. Putrescine diffusion extracellular to periplasm, no gene assigned.
- L-asparagine [extracellular space] ⇌ L-asparagine [periplasm]. L-asparagine diffusion extracellular to periplasm, no gene assigned.
- L-asparagine [periplasm] + proton [periplasm] ⇌ L-asparagine [cytosol] + proton [cytosol]. L-asparagine reversible transport via proton symport, periplasmatic, no gene assigned.
- L-aspartate [extracellular space] ⇌ L-aspartate [periplasm]. L-aspartate diffusion extracellular to periplasm, no gene assigned.
- L-aspartate [periplasm] + ATP [cytosol] + Water [cytosol] → ADP [cytosol] + L-aspartate [cytosol] + proton [cytosol] + hydrogenphosphate [cytosol]. L-aspartate transport via ABC system, periplasmatic (EC 3.6.3.21), no gene assigned.
- L-aspartate [periplasm] + 2 proton [periplasm] → L-aspartate [cytosol] + 2 proton [cytosol]. Aspartate transport via proton symport (2 H) irreversible, periplasmatic, no gene assigned.
- L-aspartate [periplasm] + 3 proton [periplasm] → L-aspartate [cytosol] + 3 proton [cytosol]. L-asparate transport via proton symport (3 H), periplasmatic, no gene assigned.
- atorvastatin-acid [cytosol] → atorvastatin-acid [periplasm]. beta-glucuronidase reaction product export atorvastatin-acid, periplasmatic, no gene assigned.
- atorvastatin-acid [extracellular space] ⇌ atorvastatin-acid [periplasm]. atorvastatin-acid diffusion extracellular to periplasm, no gene assigned.
- atorvastatin-acyl-glucuronide / G2 [extracellular space] ⇌ atorvastatin-acyl-glucuronide / G2 [periplasm]. atorvastatin-acyl-glucuronide / G2 diffusion extracellular to periplasm, no gene assigned.
- atorvastatin-acyl-glucuronide / G2 [periplasm] + proton [periplasm] → atorvastatin-acyl-glucuronide / G2 [cytosol] + proton [cytosol]. Glucuronate transport in via proton symport atorvastatin-acyl-glucuronide / G2, periplasmatic, no gene assigned.
- atorvastatin-ether-glucuronide -G1 [extracellular space] ⇌ atorvastatin-ether-glucuronide -G1 [periplasm]. atorvastatin-ether-glucuronide -G1 diffusion extracellular to periplasm, no gene assigned.
- atorvastatin-ether-glucuronide -G1 [periplasm] + proton [periplasm] → atorvastatin-ether-glucuronide -G1 [cytosol] + proton [cytosol]. Glucuronate transport in via proton symport atorvastatin-ether-glucuronide -G1, periplasmatic, no gene assigned.
- atorvastatin-lactone-ether-glucuronide / G3 [extracellular space] ⇌ atorvastatin-lactone-ether-glucuronide / G3 [periplasm]. atorvastatin-lactone-ether-glucuronide / G3 diffusion extracellular to periplasm, no gene assigned.
- atorvastatin-lactone-ether-glucuronide / G3 [periplasm] + proton [periplasm] → atorvastatin-lactone-ether-glucuronide / G3 [cytosol] + proton [cytosol]. Glucuronate transport in via proton symport atorvastatin-lactone-ether-glucuronide / G3, periplasmatic, no gene assigned.
- atorvastatin-lactone [cytosol] → atorvastatin-lactone [periplasm]. beta-glucuronidase reaction product export atorvastatin-lactone, periplasmatic, no gene assigned.
- atorvastatin-lactone [extracellular space] ⇌ atorvastatin-lactone [periplasm]. atorvastatin-lactone diffusion extracellular to periplasm, no gene assigned.
- Bis-(P-Hydroxy-Phenyl)-Pyridyl-2-Methane Glucuronide [extracellular space] ⇌ Bis-(P-Hydroxy-Phenyl)-Pyridyl-2-Methane Glucuronide [periplasm]. Bis-(P-Hydroxy-Phenyl)-Pyridyl-2-Methane Glucuronide diffusion extracellular to periplasm, no gene assigned.
- Bis-(P-Hydroxy-Phenyl)-Pyridyl-2-Methane Glucuronide [periplasm] + proton [periplasm] → Bis-(P-Hydroxy-Phenyl)-Pyridyl-2-Methane Glucuronide [cytosol] + proton [cytosol]. Glucuronate transport in via proton symport Bis-(P-Hydroxy-Phenyl)-Pyridyl-2-Methane Glucuronide, periplasmatic, no gene assigned.
- (Bis-(P-Hydroxyphenyl)-Pyridyl-2-Methane [cytosol] → (Bis-(P-Hydroxyphenyl)-Pyridyl-2-Methane [periplasm]. beta-glucuronidase reaction product export (Bis-(P-Hydroxyphenyl)-Pyridyl-2-Methane, periplasmatic, no gene assigned.
- (Bis-(P-Hydroxyphenyl)-Pyridyl-2-Methane [extracellular space] ⇌ (Bis-(P-Hydroxyphenyl)-Pyridyl-2-Methane [periplasm]. (Bis-(P-Hydroxyphenyl)-Pyridyl-2-Methane diffusion extracellular to periplasm, no gene assigned.
- BILR 355 [cytosol] → BILR 355 [periplasm]. beta-glucuronidase reaction product export BILR 355, periplasmatic, no gene assigned.
- BILR 355 [extracellular space] ⇌ BILR 355 [periplasm]. BILR 355 diffusion extracellular to periplasm, no gene assigned.
- BILR M10 [extracellular space] ⇌ BILR M10 [periplasm]. BILR M10 diffusion extracellular to periplasm, no gene assigned.
- BILR M10 [periplasm] + proton [periplasm] → BILR M10 [cytosol] + proton [cytosol]. Glucuronate transport in via proton symport BILR M10, periplasmatic, no gene assigned.
- BILR M12 [extracellular space] ⇌ BILR M12 [periplasm]. BILR M12 diffusion extracellular to periplasm, no gene assigned.
- BILR M12 [periplasm] + proton [periplasm] → BILR M12 [cytosol] + proton [cytosol]. Glucuronate transport in via proton symport BILR M12, periplasmatic, no gene assigned.
- BILR M14 [cytosol] → BILR M14 [periplasm]. beta-glucuronidase reaction product export BILR M14, periplasmatic, no gene assigned.
- BILR M14 [extracellular space] ⇌ BILR M14 [periplasm]. BILR M14 diffusion extracellular to periplasm, no gene assigned.
- BILR M15 [extracellular space] ⇌ BILR M15 [periplasm]. BILR M15 diffusion extracellular to periplasm, no gene assigned.
- BILR M15 [periplasm] + proton [periplasm] → BILR M15 [cytosol] + proton [cytosol]. Glucuronate transport in via proton symport BILR M15, periplasmatic, no gene assigned.
- BILR M16 [extracellular space] ⇌ BILR M16 [periplasm]. BILR M16 diffusion extracellular to periplasm, no gene assigned.
- BILR M16 [periplasm] + proton [periplasm] → BILR M16 [cytosol] + proton [cytosol]. Glucuronate transport in via proton symport BILR M16, periplasmatic, no gene assigned.
- BILR M7 [cytosol] → BILR M7 [periplasm]. beta-glucuronidase reaction product export BILR M7, periplasmatic, no gene assigned.
- BILR M7 [extracellular space] ⇌ BILR M7 [periplasm]. BILR M7 diffusion extracellular to periplasm, no gene assigned.
- Bosentan Glucuronide [extracellular space] ⇌ Bosentan Glucuronide [periplasm]. Bosentan Glucuronide diffusion extracellular to periplasm, no gene assigned.
- Bosentan Glucuronide [periplasm] + proton [periplasm] → Bosentan Glucuronide [cytosol] + proton [cytosol]. Glucuronate transport in via proton symport Bosentan Glucuronide, periplasmatic, no gene assigned.
- Bosentan [cytosol] → Bosentan [periplasm]. beta-glucuronidase reaction product export Bosentan, periplasmatic, no gene assigned.
- Bosentan [extracellular space] ⇌ Bosentan [periplasm]. Bosentan diffusion extracellular to periplasm, no gene assigned.
- Biotin [extracellular space] ⇌ Biotin [periplasm]. Biotin diffusion extracellular to periplasm, no gene assigned.
- Biotin [periplasm] ⇌ Biotin [cytosol]. Biotin uptake via permease (reversible), periplasmatic, no gene assigned.
- butanesulfonate [extracellular space] ⇌ butanesulfonate [periplasm]. butanesulfonate diffusion extracellular to periplasm, no gene assigned.
- ATP [cytosol] + butanesulfonate [periplasm] + Water [cytosol] → ADP [cytosol] + butanesulfonate [cytosol] + proton [cytosol] + hydrogenphosphate [cytosol]. butanesulfonate transport via ABC system, periplasmatic, no gene assigned.
- Butyrate [extracellular space] ⇌ Butyrate [periplasm]. butyrate diffusion extracellular to periplasm, no gene assigned.
- Butyrate [periplasm] + proton [periplasm] ⇌ Butyrate [cytosol] + proton [cytosol]. Butyrate Transport via Proton Symport, Reversible, periplasmatic, no gene assigned.
- Benzamide [periplasm] + proton [periplasm] ⇌ Benzamide [cytosol] + proton [cytosol]. Benzamide transport via proton symport, periplasm, no gene assigned.
- Benzoic Acid Glucuronide [extracellular space] ⇌ Benzoic Acid Glucuronide [periplasm]. Benzoic Acid Glucuronide diffusion extracellular to periplasm, no gene assigned.
- Benzoic Acid Glucuronide [periplasm] + proton [periplasm] → Benzoic Acid Glucuronide [cytosol] + proton [cytosol]. Glucuronate transport in via proton symport Benzoic Acid Glucuronide, periplasmatic, no gene assigned.
- benzoate [cytosol] → benzoate [periplasm]. beta-glucuronidase reaction product export Benzoate, periplasmatic, no gene assigned.
- benzoate [extracellular space] ⇌ benzoate [periplasm]. benzoate diffusion extracellular to periplasm, no gene assigned.
- chenodeoxycholate [extracellular space] ⇌ chenodeoxycholate [periplasm]. chenodeoxycholate diffusion extracellular to periplasm, no gene assigned.
- chenodeoxycholate [periplasm] + proton [periplasm] ⇌ chenodeoxycholate [cytosol] + proton [cytosol]. Bile acid transport, chenodeoxycholate, periplasmatic, no gene assigned.
- calcium(2+) [extracellular space] ⇌ calcium(2+) [periplasm]. calcium(2+) diffusion extracellular to periplasm (EC 3.6.3.8), no gene assigned.
- calcium(2+) [periplasm] + proton [cytosol] → calcium(2+) [cytosol] + proton [periplasm]. Calcium transport via proton antiport, irreversible, periplasmatic, no gene assigned.
- S-carboxy ibuprofen glucuronide [extracellular space] ⇌ S-carboxy ibuprofen glucuronide [periplasm]. S-carboxy ibuprofen glucuronide diffusion extracellular to periplasm, no gene assigned.
- S-carboxy ibuprofen glucuronide [periplasm] + proton [periplasm] → S-carboxy ibuprofen glucuronide [cytosol] + proton [cytosol]. Glucuronate transport in via proton symport (in),S-carboxy ibuprofen glucuronide, periplasmatic, no gene assigned.
- S-carboxy ibuprofen [cytosol] → S-carboxy ibuprofen [periplasm]. beta-glucuronidase reaction product export,S-carboxy ibuprofen, periplasmatic, no gene assigned.
- S-carboxy ibuprofen [extracellular space] ⇌ S-carboxy ibuprofen [periplasm]. S-carboxy ibuprofen diffusion extracellular to periplasm, no gene assigned.
- Cob(I)alamin [extracellular space] ⇌ Cob(I)alamin [periplasm]. Cob(I)alamin diffusion extracellular to periplasm, no gene assigned.
- ATP [cytosol] + Cob(I)alamin [periplasm] + Water [cytosol] → ADP [cytosol] + Cob(I)alamin [cytosol] + proton [cytosol] + hydrogenphosphate [cytosol]. Cob(1)alamin transport via ABC system, periplasmatic (EC 3.6.3.33), no gene assigned.
- Cob(I)alamin [cytosol] → Cob(I)alamin [periplasm]. Cobalamin secretion, periplasmatic, no gene assigned.
- Cob(II)alamin [extracellular space] ⇌ Cob(II)alamin [periplasm]. Cob(II)alamin diffusion extracellular to periplasm, no gene assigned.
- ATP [cytosol] + Cob(II)alamin [periplasm] + Water [cytosol] → ADP [cytosol] + Cob(II)alamin [cytosol] + proton [cytosol] + hydrogenphosphate [cytosol]. Cob(II)alamin transport via ABC system, periplasmatic, no gene assigned.
- Carbamazepine Glucuronide [extracellular space] ⇌ Carbamazepine Glucuronide [periplasm]. Carbamazepine Glucuronide diffusion extracellular to periplasm, no gene assigned.
- Carbamazepine Glucuronide [periplasm] + proton [periplasm] → Carbamazepine Glucuronide [cytosol] + proton [cytosol]. Glucuronate transport in via proton symport Carbamazepine Glucuronide, periplasmatic, no gene assigned.
- Carbamazepine [cytosol] → Carbamazepine [periplasm]. beta-glucuronidase reaction product export Carbamazepine, periplasmatic, no gene assigned.
- Carbamazepine [extracellular space] ⇌ Carbamazepine [periplasm]. Carbamazepine diffusion extracellular to periplasm, no gene assigned.
- ATP [cytosol] + Cadmium [cytosol] + Water [cytosol] → ADP [cytosol] + Cadmium [periplasm] + proton [cytosol] + hydrogenphosphate [cytosol]. cadmium transport out via ABC system, periplasmatic, no gene assigned.
- Cadmium [extracellular space] ⇌ Cadmium [periplasm]. Cadmium diffusion extracellular to periplasm, no gene assigned.
- CD6168 Glucuronide [extracellular space] ⇌ CD6168 Glucuronide [periplasm]. CD6168 Glucuronide diffusion extracellular to periplasm, no gene assigned.
- CD6168 Glucuronide [periplasm] + proton [periplasm] → CD6168 Glucuronide [cytosol] + proton [cytosol]. Glucuronate transport in via proton symport CD6168 Glucuronide, periplasmatic, no gene assigned.
- CD6168 [cytosol] → CD6168 [periplasm]. beta-glucuronidase reaction product export CD6168, periplasmatic, no gene assigned.
- CD6168 [extracellular space] ⇌ CD6168 [periplasm]. CD6168 diffusion extracellular to periplasm, no gene assigned.
- cellobiose [extracellular space] ⇌ cellobiose [periplasm]. cellobiose diffusion extracellular to periplasm, no gene assigned.
- cellobiose [periplasm] + Phosphoenolpyruvate [cytosol] → 6-Phospho-beta-D-glucosyl-(1,4)-D-glucose [cytosol] + Pyruvate [cytosol]. cellobiose transport via PEPPyr PTS, periplasmatic, no gene assigned.
- L-cysteinylglycine [extracellular space] ⇌ L-cysteinylglycine [periplasm]. L-cysteinylglycine diffusion extracellular to periplasm, no gene assigned.
- ATP [cytosol] + L-cysteinylglycine [periplasm] + Water [cytosol] → ADP [cytosol] + L-cysteinylglycine [cytosol] + proton [cytosol] + hydrogenphosphate [cytosol]. L-cysteinylglycine transport via ABC system, periplasmatic, no gene assigned.
- Chloramphenicol 3-Glucuronide [extracellular space] ⇌ Chloramphenicol 3-Glucuronide [periplasm]. Chloramphenicol 3-Glucuronide diffusion extracellular to periplasm, no gene assigned.
- Chloramphenicol 3-Glucuronide [periplasm] + proton [periplasm] → Chloramphenicol 3-Glucuronide [cytosol] + proton [cytosol]. Glucuronate transport in via proton symport Chloramphenicol 3-Glucuronide, periplasmatic, no gene assigned.
- Chloramphenicol [cytosol] → Chloramphenicol [periplasm]. beta-glucuronidase reaction product export Chloramphenicol, periplasmatic, no gene assigned.
- Chloramphenicol [extracellular space] ⇌ Chloramphenicol [periplasm]. Chloramphenicol diffusion extracellular to periplasm, no gene assigned.
- Cholate [extracellular space] ⇌ Cholate [periplasm]. Cholate diffusion extracellular to periplasm, no gene assigned.
- Cholate [periplasm] + proton [periplasm] ⇌ Cholate [cytosol] + proton [cytosol]. Bile acid transport, cholate, periplasmatic, no gene assigned.
- Choline [extracellular space] ⇌ Choline [periplasm]. Choline diffusion extracellular to periplasm, no gene assigned.
- Choline [periplasm] + proton [periplasm] ⇌ Choline [cytosol] + proton [cytosol]. choline transport via proton symport, reversible, periplasmatic, no gene assigned.
- Citrate [extracellular space] ⇌ Citrate [periplasm]. Citrate diffusion extracellular to periplasm, no gene assigned.
- Citrate [periplasm] + Succinate [cytosol] ⇌ Citrate [cytosol] + Succinate [periplasm]. Citrate transport via succinate antiport, periplasmatic, no gene assigned.
- 2 proton [periplasm] + Succinate [periplasm] → 2 proton [cytosol] + Succinate [cytosol]. succinate transport via proton symport (2 H), periplasmatic, no gene assigned.
- Succinate [cytosol] ⇌ Succinate [periplasm]. Succinate transport via diffusion, periplasmatic, no gene assigned.
- 3 proton [periplasm] + Succinate [periplasm] → 3 proton [cytosol] + Succinate [cytosol]. Succintate transport via proton symport (3 H), periplasmatic, no gene assigned.
- Succinate [extracellular space] ⇌ Succinate [periplasm]. Succinate diffusion extracellular to periplasm, no gene assigned.
- ATP [cytosol] + 2 Citrate [periplasm] + Fe3+ [periplasm] + Water [cytosol] → ADP [cytosol] + 2 Citrate [cytosol] + Fe3+ [cytosol] + proton [cytosol] + hydrogenphosphate [cytosol]. iron (III) dicitrate transport via ABC system, periplasmatic, no gene assigned.
- Carboxycelecoxib Glucuronide [extracellular space] ⇌ Carboxycelecoxib Glucuronide [periplasm]. Carboxycelecoxib Glucuronide diffusion extracellular to periplasm, no gene assigned.
- Carboxycelecoxib Glucuronide [periplasm] + proton [periplasm] → Carboxycelecoxib Glucuronide [cytosol] + proton [cytosol]. Glucuronate transport in via proton symport Carboxycelecoxib Glucuronide, periplasmatic, no gene assigned.
- Carboxycelecoxib [cytosol] → Carboxycelecoxib [periplasm]. beta-glucuronidase reaction product export Carboxycelecoxib, periplasmatic, no gene assigned.
- Carboxycelecoxib [extracellular space] ⇌ Carboxycelecoxib [periplasm]. Carboxycelecoxib diffusion extracellular to periplasm, no gene assigned.
- Celecoxib Glucuronide [extracellular space] ⇌ Celecoxib Glucuronide [periplasm]. Celecoxib Glucuronide diffusion extracellular to periplasm, no gene assigned.
- Celecoxib Glucuronide [periplasm] + proton [periplasm] → Celecoxib Glucuronide [cytosol] + proton [cytosol]. Glucuronate transport in via proton symport Celecoxib Glucuronide, periplasmatic, no gene assigned.
- Celecoxib [cytosol] → Celecoxib [periplasm]. beta-glucuronidase reaction product export Celecoxib, periplasmatic, no gene assigned.
- Celecoxib [extracellular space] ⇌ Celecoxib [periplasm]. Celecoxib diffusion extracellular to periplasm, no gene assigned.
- Clopidogrel Carboxylic Acid [cytosol] → Clopidogrel Carboxylic Acid [periplasm]. beta-glucuronidase reaction product export Clopidogrel Carboxylic Acid, periplasmatic, no gene assigned.
- Clopidogrel Carboxylic Acid [extracellular space] ⇌ Clopidogrel Carboxylic Acid [periplasm]. Clopidogrel Carboxylic Acid diffusion extracellular to periplasm, no gene assigned.
- Clopidogrel Acyl-Beta-D-Glucuronide [extracellular space] ⇌ Clopidogrel Acyl-Beta-D-Glucuronide [periplasm]. Clopidogrel Acyl-Beta-D-Glucuronide diffusion extracellular to periplasm, no gene assigned.
- Clopidogrel Acyl-Beta-D-Glucuronide [periplasm] + proton [periplasm] → Clopidogrel Acyl-Beta-D-Glucuronide [cytosol] + proton [cytosol]. Glucuronate transport in via proton symport Clopidogrel Acyl-Beta-D-Glucuronide, periplasmatic, no gene assigned.
- Chloride [extracellular space] ⇌ Chloride [periplasm]. Chloride diffusion extracellular to periplasm, no gene assigned.
- Chloride [periplasm] ⇌ Chloride [cytosol]. Major Facilitator(MFS) TCDB:2.A.1.14.6, periplasmatic, no gene assigned.
- Carbon dioxide [extracellular space] ⇌ Carbon dioxide [periplasm]. carbon dioxide diffusion extracellular to periplasm, no gene assigned.
- Carbon dioxide [periplasm] ⇌ Carbon dioxide [cytosol]. CO2 Transporter via Diffusion, periplasmatic, no gene assigned.
- Co2+ [extracellular space] ⇌ Co2+ [periplasm]. Co2+ diffusion extracellular to periplasm, no gene assigned.
- Co2+ [cytosol] ⇌ Co2+ [periplasm]. cobalt transport in/out via permease (no H+), periplasmatic, no gene assigned.
- L-Carnitine [extracellular space] ⇌ L-Carnitine [periplasm]. L-Carnitine diffusion extracellular to periplasm, no gene assigned.
- L-Carnitine [periplasm] + gamma-butyrobetaine [cytosol] ⇌ L-Carnitine [cytosol] + gamma-butyrobetaine [periplasm]. Carnitine/butyrobetaine antiporter, periplasmatic, no gene assigned.
- gamma-butyrobetaine [extracellular space] ⇌ gamma-butyrobetaine [periplasm]. gamma-butyrobetaine diffusion extracellular to periplasm, no gene assigned.
- cerivastatin-M1 [cytosol] → cerivastatin-M1 [periplasm]. beta-glucuronidase reaction product export cerivastatin-M1, periplasmatic, no gene assigned.
- cerivastatin-M1 [extracellular space] ⇌ cerivastatin-M1 [periplasm]. cerivastatin-M1 diffusion extracellular to periplasm, no gene assigned.
- cerivastatin-M23 [cytosol] → cerivastatin-M23 [periplasm]. beta-glucuronidase reaction product export cerivastatin-M23, periplasmatic, no gene assigned.
- cerivastatin-M23 [extracellular space] ⇌ cerivastatin-M23 [periplasm]. cerivastatin-M23 diffusion extracellular to periplasm, no gene assigned.
- cytosine [extracellular space] ⇌ cytosine [periplasm]. cytosine diffusion extracellular to periplasm, no gene assigned.
- cytosine [periplasm] + proton [periplasm] → cytosine [cytosol] + proton [cytosol]. cytosine transport in via proton symport, periplasmatic, no gene assigned.
- crotonobetaine [extracellular space] ⇌ crotonobetaine [periplasm]. crotonobetaine diffusion extracellular to periplasm, no gene assigned.
- crotonobetaine [cytosol] → crotonobetaine [periplasm]. Crotonobetaine transport, periplasmatic, no gene assigned.
- Cu2+ [extracellular space] ⇌ Cu2+ [periplasm]. Cu2+ diffusion extracellular to periplasm, no gene assigned.
- ATP [cytosol] + Cu2+ [periplasm] + Water [cytosol] → ADP [cytosol] + Cu2+ [cytosol] + proton [cytosol] + hydrogenphosphate [cytosol]. Copper transport via ABC system, periplasmatic, no gene assigned.
- ATP [cytosol] + Cu2+ [cytosol] + Water [cytosol] → ADP [cytosol] + Cu2+ [periplasm] + proton [cytosol] + hydrogenphosphate [cytosol]. Copper export via ATPase, periplasmatic, no gene assigned.

Subsystem: Transport, periplasmatic